One subsystem of Model Exported from COBRA Toolbox (emilpaulitz/PCM), a genome-scale metabolic model of an organism or community that the file does not name: 7 reactions and 7 genes.

1. 5-O-(1-Carboxyvinyl)-3-phosphoshikimate phosphate-lyase (chorismate-forming), EC 4.2.3.5
   5-Enolpyruvyl-shikimate-3-phosphate -> Orthophosphate + Chorismate  (chloroplast)
   Genes: T459_13993 or T459_13994

2. Phosphoenolpyruvate:D-erythrose-4-phosphate C-(1-carboxyvinyl)transferase (phosphate hydrolysing, 2-carboxy-2-oxoethyl-forming), EC 2.5.1.54
   H2O, water + Phosphoenolpyruvate + Erythrose 4-phosphate <-> Orthophosphate + 3-Deoxy-D-arabino-heptulosonate-7-phosphate  (chloroplast)
   Genes: lcl_AYRZ02000004.1_prot_PHT84256.1_1643

3. 2-Dehydro-3-deoxy-D-arabino-heptonate 7-phosphate phosphate-lyase (cyclyzing), EC 4.2.3.4
   3-Deoxy-D-arabino-heptulosonate-7-phosphate -> Orthophosphate + 3-Dehydroquinate  (chloroplast)
   Genes: T459_06199 or lcl_AYRZ02000002.1_prot_PHT91086.1_2133

4. 3-dehydroquinate hydro-lyase, EC 4.2.1.10
   3-Dehydroquinate <-> H2O, water + 3-Dehydroshikimate  (chloroplast)

5. shikimate:NADP+ 3-oxidoreductase, EC 1.1.1.25, 1.1.1.282
   Nicotinamide adenine dinucleotide phosphate - reduced + H+, proton + 3-Dehydroshikimate -> Nicotinamide adenine dinucleotide phosphate + Shikimate  (chloroplast)

6. SA kinase, EC 2.7.1.71
   Adenosine 5-triphosphate + Shikimate -> Adenosine 5-diphosphate + H+, proton + Shikimate 3-phosphate  (chloroplast)

7. phosphoenolpyruvate:3-phosphoshikimate 5-O-(1-carboxyvinyl)-transferase, EC 2.5.1.19
   Phosphoenolpyruvate + Shikimate 3-phosphate <-> Orthophosphate + 5-Enolpyruvyl-shikimate-3-phosphate  (chloroplast)
   Genes: T459_01480 or lcl_AYRZ02000001.1_prot_PHT93598.1_1480

Subsystem: Shikimate Pathway